One subsystem of bin8.mdl (vicru93/Community-scale-metabolic-modelling-in-AD), a genome-scale metabolic model of an organism or community that the file does not name: 3 reactions and 5 genes.
The model file names no subsystems; reactions are grouped by the subsystem or pathway that their identifiers have in BiGG, VMH, KEGG or MetaCyc, so a group may be only a fragment of its pathway.

1. UDP-glucose:NAD+ 6-oxidoreductase, EC 1.1.1.22
   H2O + 2 NAD + UDP-glucose ⇌ 2 NADH + 3 H+ + UDPglucuronate  (cytosol)
   Genes: bin8_SPAdes_re-assembly_contigs.fa_assembly.RAST.CDS.1101 and bin8_SPAdes_re-assembly_contigs.fa_assembly.RAST.CDS.1101_mRNA

2. D-xylose aldose-ketose-isomerase, EC 5.3.1.5
   Xylose ⇌ D-Lyxulose  (cytosol)
   Genes: bin8_SPAdes_re-assembly_contigs.fa_assembly.RAST.CDS.458

3. ATP:D-xylulose 5-phosphotransferase, EC 2.7.1.17
   ATP + D-Lyxulose → ADP + H+ + D-Xylulose5-phosphate  (cytosol)
   Genes: bin8_SPAdes_re-assembly_contigs.fa_assembly.RAST.CDS.460_mRNA and bin8_SPAdes_re-assembly_contigs.fa_assembly.RAST.CDS.460

Subsystem: Pentose and glucuronate interconversions